AGORA2 Stenotrophomonas maltophilia K279a: Methane metabolism
Organism: Stenotrophomonas maltophilia K279a
5 reactions and 5 genes.

- D-arabino-6-Phospho-hex-3-ulose <-> D-Fructose 6-phosphate in the cytosol. 6-phospho-3-hexuloisomerase (EC 5.3.1.27), encoded by WP_012479075.1 or K7574_RS05505 [WP_012479398.1].
- alpha,beta-Dihydroxyethyl-ThDP + formaldehyde <-> glycerone + H+ + Thiamine diphosphate in the cytosol. alpha,beta-Dihydroxyethyl-TPP:formaldehyde glycolaldehydetransferase, encoded by WP_012480865.1.
- formaldehyde + D-xylulose 5-phosphate(2-) <-> glycerone + Glyceraldehyde 3-phosphate in the cytosol. D-Xylulose-5-phosphate:formaldehyde glycolaldehydetransferase, encoded by WP_012480865.1.
- hydroxymethylglutathione + NAD+ <-> S-formylglutathionate(1-) + H+ + NADH in the cytosol. formaldehyde dehydrogenase (EC 1.1.1, 1.1.1.284), encoded by SMLT_RS18950.
- S-(hydroxymethyl)glutathione(1-) + NADP+ <-> S-formylglutathionate(1-) + H+ + NADPH in the cytosol. S-(hydroxymethyl)glutathione:NADP+ oxidoreductase (EC 1.1.1.284), encoded by K7574_RS10615 [WP_005409706.1] or SMLT_RS18950.

Genes: WP_012479075.1, K7574_RS05505, WP_012480865.1, SMLT_RS18950, K7574_RS10615